One subsystem of AGORA2 Bacillus cereus VDM021, a genome-scale metabolic model of Bacillus cereus VDM021, version 2.01: 9 reactions and 16 genes.

1. Alanyl Aminopeptidase (Cys-Gly), EC 3.4.11.1, 3.4.11.2, 3.4.11.23, 3.4.13.-, 3.4.13.18
   L-cysteinylglycine + H2O -> L-cysteine + Glycine  (cytosol)
   Genes: (WP_033671064.1 or WP_016112718.1 or KOY_RS08100 or KOY_RS02220 or KOY_RS25355) or KOY_RS00130 or (KOY_RS20555 or KOY_RS22185) or KOY_RS12290

2. Gamma-Glutamylcysteine Synthetase, EC 6.3.2.2
   ATP + L-cysteine + L-glutamate -> ADP + gamma-L-Glutamyl-L-cysteine + H+ + phosphate  (cytosol)

3. Glutathione Synthetase, EC 6.3.2.3
   ATP + gamma-L-Glutamyl-L-cysteine + Glycine -> ADP + Reduced glutathione + H+ + phosphate  (cytosol)

4. glutathione:NADP+ oxidoreductase (CoA-acylating)
   CoA + Reduced glutathione + NADP+ <-> CoA-glutathione + NADPH  (cytosol)
   Genes: KOY_RS05165 or WP_016113205.1

5. Glutathione: 15-HPETE oxidoreductase
   15(S)-HPETE(1-) + 2 Reduced glutathione <-> Oxidized glutathione + H2O + (15S)-15-Hydroxy-5,8,11-cis-13-trans-eicosatetraenoate  (cytosol)
   Genes: WP_016114652.1

6. Glutathione Peroxidase, EC 1.11.1.9
   2 Reduced glutathione + Hydrogen peroxide -> Oxidized glutathione + 2 H2O  (cytosol)
   Genes: WP_016114652.1 or WP_016114652.1

7. 5-Oxoproline Amidohydrolase (ATP-Hydrolysing) (Ir), EC 3.5.2.9
   5-oxoprolinate + ATP + 2 H2O -> ADP + L-glutamate + H+ + phosphate  (cytosol)
   Genes: KOY_RS02270 or WP_003209245.1 or WP_016114372.1

8. Gamma-glutamyltransferase, EC 2.3.2.2
   L-cysteinylglycine + L-glutamate -> Reduced glutathione + H2O  (cytosol)

9. trypanothione:hydroperoxide oxidoreductase
   N1,N8-Bis(glutathionyl)spermidine + Hydroperoxide <-> H2O + ROH + Trypanothione disulfide  (cytosol)
   Genes: WP_016132535.1

Subsystem: Glutathione metabolism